One subsystem of Lactobacillus hokkaidonensis JCM 18461 (Tjmoutinho/Lactobacillus), a genome-scale metabolic model of Paucilactobacillus hokkaidonensis JCM 18461: 10 reactions and 13 genes.
The model file names no subsystems; reactions are grouped by the subsystem or pathway that their identifiers have in BiGG, VMH, KEGG or MetaCyc, so a group may be only a fragment of its pathway.

1. 2-amino-4-hydroxy-6-(D-erythro-1,2,3-trihydroxypropyl)-7,8-dihydropteridine glycolaldehyde-lyase, EC 4.1.2.25
   Dihydroneopterin <-> Glycolaldehyde + 6-hydroxymethyl dihydropterin  (cytosol)
   Genes: 1291742_._4_._peg_._978

2. ATP:2-amino-4-hydroxy-6-hydroxymethyl-7,8-dihydropteridine 6'-pyrophosphotransferase, EC 2.7.6.3
   ATP + 6-hydroxymethyl dihydropterin <-> AMP + H+ + 2-Amino-4-hydroxy-6-hydroxymethyl-7-8-dihydropteridinediphosphate  (cytosol)
   Genes: 1291742_._4_._peg_._979

3. 2-amino-4-hydroxy-6-hydroxymethyl-7,8-dihydropteridine-diphosphate:4-aminobenzoate 2-amino-4-hydroxydihydropteridine-6-methenyltransferase, EC 2.5.1.15
   ABEE + 2-Amino-4-hydroxy-6-hydroxymethyl-7-8-dihydropteridinediphosphate -> PPi + H+ + Dihydropteroate  (cytosol)
   Genes: (1291742_._4_._peg_._986 or 1291742_._4_._peg_._987) or (1291742_._4_._peg_._324 or 1291742_._4_._peg_._325)

4. 2-amino-4-hydroxy-6-hydroxymethyl-7,8-dihydropteridine:4-aminobenzoate 2-amino-4-hydroxydihydropteridine-6-methenyltransferase, EC 2.5.1.15
   ABEE + 6-hydroxymethyl dihydropterin <-> H2O + Dihydropteroate  (cytosol)
   Genes: (1291742_._4_._peg_._986 or 1291742_._4_._peg_._987) or (1291742_._4_._peg_._324 or 1291742_._4_._peg_._325)

5. 7,8-dihydropteroate:L-glutamate ligase (ADP-forming), EC 6.3.2.12, 6.3.2.17
   ATP + L-Glutamate + Dihydropteroate -> ADP + Phosphate + H+ + Dihydrofolate  (cytosol)
   Genes: (1291742_._4_._peg_._764 or 1291742_._4_._peg_._765 or 1291742_._4_._peg_._766 or 1291742_._4_._peg_._982 or 1291742_._4_._peg_._983) and (1291742_._4_._peg_._764 or 1291742_._4_._peg_._765 or 1291742_._4_._peg_._766 or 1291742_._4_._peg_._982 or 1291742_._4_._peg_._983)

6. GTP 8,9-hydrolase, EC 3.5.4.16
   H2O + GTP -> Formamidopyrimidine nucleoside triphosphate  (cytosol)
   Genes: 1291742_._4_._peg_._980 or 1291742_._4_._peg_._981

7. formamidopyrimidine nucleoside triphosphate amidohydrolase, EC 3.5.4.16
   H2O + Formamidopyrimidine nucleoside triphosphate <-> Formate + H+ + 2,5-Diaminopyrimidine nucleoside triphosphate  (cytosol)
   Genes: 1291742_._4_._peg_._980 or 1291742_._4_._peg_._981

8. 2,5-Diaminopyrimidine nucleoside triphosphate mutase, EC 3.5.4.16
   2,5-Diaminopyrimidine nucleoside triphosphate <-> 2,5-Diamino-6-(5'-triphosphoryl-3',4'-trihydroxy-2'-oxopentyl)- amino-4-oxopyrimidine  (cytosol)
   Genes: 1291742_._4_._peg_._980 or 1291742_._4_._peg_._981

9. 2-Amino-4-hydroxy-6-(erythro-1,2,3-trihydroxypropyl) dihydropteridine triphosphate hydrolase, EC 3.5.4.16
   2,5-Diamino-6-(5'-triphosphoryl-3',4'-trihydroxy-2'-oxopentyl)- amino-4-oxopyrimidine -> H2O + 7,8-Dihydroneopterin 3'-triphosphate  (cytosol)
   Genes: 1291742_._4_._peg_._980 or 1291742_._4_._peg_._981

10. Tetrahydrofolate:L-glutamate gamma-ligase (ADP-forming), EC 6.3.2.17
   ATP + L-Glutamate + Tetrahydrofolate -> ADP + Phosphate + H+ + THF-L-glutamate  (cytosol)
   Genes: (1291742_._4_._peg_._764 or 1291742_._4_._peg_._765 or 1291742_._4_._peg_._766 or 1291742_._4_._peg_._982 or 1291742_._4_._peg_._983) and (1291742_._4_._peg_._764 or 1291742_._4_._peg_._765 or 1291742_._4_._peg_._766 or 1291742_._4_._peg_._982 or 1291742_._4_._peg_._983)

Subsystem: Folate biosynthesis